Nicotinate and nicotinamide metabolism in Methanobrevibacter smithii ATCC 35061
Subsystem of KBase model GCF_000016525.1, a genome-scale metabolic model of Methanobrevibacter smithii ATCC 35061. It holds 12 reactions and 8 genes.
The model file names no subsystems; reactions are grouped by the subsystem or pathway that their identifiers have in BiGG, VMH, KEGG or MetaCyc, so a group may be only a fragment of its pathway.

reaction | equation | compartment | EC | gene rule | PMID
rxn01670_c0: Nicotinamide ribonucleotide phosphohydrolase | H2O + Nicotinamide ribonucleotide -> Phosphate + N-Ribosylnicotinamide | cytosol | 3.1.3.5 | MSM_RS00145 | -
rxn05119_c0: L-aspartate:NAD+ oxidoreductase (deaminating) | NAD + L-Aspartate -> NADH + 2 H+ + Iminoaspartate | cytosol | 1.4.1.21 | MSM_RS02295 | -
rxn02988_c0: glycerone phosphate:iminosuccinate alkyltransferase (cyclizing) | Glycerone-phosphate + Iminoaspartate -> 2 H2O + Phosphate + Quinolinate | cytosol | 2.5.1.72 | nadA [MSM_RS02440] | -
rxn02402_c0: Nicotinate-nucleotide:pyrophosphate phosphoribosyltransferase (carboxylating) | H+ + PRPP + Quinolinate -> CO2 + PPi + Nicotinate ribonucleotide | cytosol | 2.4.2.19 | nadC [MSM_RS02425] | -
rxn02400_c0: Nicotinate D-ribonucleotide phosphohydrolase | H2O + Nicotinate ribonucleotide -> Phosphate + Nicotinate D-ribonucleoside | cytosol | 3.1.3.5 | MSM_RS00145 | -
rxn02154_c0: Deamino-NAD+ nucleotidohydrolase | AMP + 2 H+ + Nicotinate ribonucleotide -> H2O + Deamido-NAD | cytosol | 3.6.1.22, 3.6.1.9 | - | -
rxn00138_c0: deamido-NAD+:ammonia ligase (AMP-forming) | ATP + NH3 + Deamido-NAD -> NAD + PPi + AMP + 2 H+ | cytosol | 6.3.1.5, 6.3.5.1 | MSM_RS05920 | -
rxn00941_c0: nicotinamide-D-ribonucleotide:diphosphate phospho-alpha-D-ribosyltransferase | PPi + Nicotinamide ribonucleotide <-> PRPP + Nicotinamide | cytosol | 2.4.2.12 | MSM_RS08945 | -
rxn00105_c0: ATP:nicotinamide-nucleotide adenylyltransferase | ATP + Nicotinamide ribonucleotide <-> NAD + PPi | cytosol | 2.7.7.1, 2.7.7.18 | MSM_RS00630 | -
rxn05117_c0: L-aspartate:NADP+ oxidoreductase (deaminating) | NADP + L-Aspartate -> NADPH + 2 H+ + Iminoaspartate | cytosol | 1.4.1.21 | MSM_RS02295 | -
rxn00077_c0: ATP:NAD+ 2'-phosphotransferase | ATP + NAD <-> NADP + ADP + H+ | cytosol | 2.7.1.23 | MSM_RS04395 | -
rxn00938_c0: Nicotinamide amidohydrolase | NH3 + Niacin -> H2O + Nicotinamide | cytosol | 3.5.1.19, 3.5.1.4 | - | -